4_gapfilling_aucome (AuReMe/MeneVal): CMP-N-acetylneuraminate biosynthesis I (eukaryotes)
Organism: an organism or community that the file does not name
3 reactions and 4 genes.

reaction | equation | compartment | EC | gene rule | PMID
ATP:N-acyl-D-mannosamine 6-phosphotransferase | N-Acetyl-D-mannosamine + ATP → H+ + N-acetyl-D-mannosamine 6-phosphate + ADP | cytosol | - | c3976 and c3638 | -
N-Acetylneuraminate 9-phosphate phosphohydrolase | N-acetyl-β-neuraminate 9-phosphate + H2O → N-acetyl-β-neuraminate + phosphate | cytosol | - | c3958 | -
CTP:N-acylneuraminate cytidylyltransferase | CTP + N-acetyl-β-neuraminate → CMP-N-acetyl-β-neuraminate + diphosphate | cytosol | - | c3689 | -

Genes: c3976, c3638, c3958, c3689